One subsystem of SRR9206077.asm1 (Gibbons-Lab/2021_microbiome_course_data), a genome-scale metabolic model of an organism or community that the file does not name: 5 reactions and 3 genes.
The model file names no subsystems; reactions are grouped by the subsystem or pathway that their identifiers have in BiGG, VMH, KEGG or MetaCyc, so a group may be only a fragment of its pathway.

reaction | equation | compartment | EC | gene rule | PMID
4 amino 5 hydroxymethyl 2 methylpyrimidine synthetase | 5-amino-1-(5-phospho-D-ribosyl)imidazole + 2 H+ → 4-Amino-5-hydroxymethyl-2-methylpyrimidine + Glycolaldehyde + Phosphate | cytosol | - | k141_30_6 | -
Thiamin phosphatase | H2O + Thiamin monophosphate → Phosphate + Thiamin | cytosol | 3.1.3.2 | - | -
Thiamine diphosphokinase | ATP + Thiamin → AMP + H+ + Thiamine diphosphate | cytosol | 2.7.6.2 | k141_137_12 | -
Thiaminase | H2O + Thiamin → 4-Amino-5-hydroxymethyl-2-methylpyrimidine + 4-Methyl-5-(2-hydroxyethyl)-thiazole + H+ | cytosol | 3.5.99.2 | - | -
Thiazole synthesis from xylulose | L-Cysteine + 1-deoxy-D-xylulose + Oxidized ferredoxin + L-Tyrosine → 4-Hydroxy-benzyl alcohol + 4-Methyl-5-(2-hydroxyethyl)-thiazole + CO2 + Reduced ferredoxin + H2O + 2 H+ + Ammonium + Pyruvate | cytosol | - | k141_30_7 | -

Genes: k141_30_6, k141_30_7, k141_137_12

Subsystem: Thiamine metabolism